525371.3 (emmamglass/ProbioticsAndWomensHealth): Vitamin B6 metabolism
Organism: Pseudoroseomonas cervicalis ATCC 49957
13 reactions and 13 genes.
The model file names no subsystems; reactions are grouped by the subsystem or pathway that their identifiers have in BiGG, VMH, KEGG or MetaCyc, so a group may be only a fragment of its pathway.
Identifiers like rgi:RGI145_10665 are KEGG genes, often of other species, which seem to stand in for this genome's matching genes.

reaction | equation | compartment | EC | gene rule | PMID
O-Phospho-4-hydroxy-L-threonine:2-oxoglutarate aminotransferase | 4-(Phosphonooxy)-threonine + 2-Oxoglutarate ⇌ 2-Oxo-3-hydroxy-4-phosphobutanoate + L-Glutamate | cytosol | 2.6.1.52 | rgi:RGI145_10665 | -
Pyridoxine:oxygen oxidoreductase (deaminating) | Pyridoxol + O2 → Pyridoxal + H2O2 | cytosol | 1.1.3.12, 1.4.3.5 | efv:CHH26_10960 or lne:FZC33_14155 | -
PYRIDOXINE-4-DEHYDROGENASE-RXN | NADP + Pyridoxol ⇌ NADPH + H+ + Pyridoxal | cytosol | 1.1.1.65 | now:GBF35_12455 | -
Rxnbwi-11.D | ATP + Pyridoxal ⇌ ADP + Pyridoxal phosphate + H+ | cytosol | 2.7.1.35 | rgi:RGI145_06535 | -
Pyridoxamine:oxygen oxidoreductase (deaminating) | PM + H2O + O2 → NH3 + H2O2 + Pyridoxal | cytosol | 1.4.3.5 | efv:CHH26_10960 or lne:FZC33_14155 | -
NAD-dependent threonine 4-phosphate dehydrogenase | NAD + 4-(Phosphonooxy)-threonine ⇌ 2-Amino-3-oxo-4-phosphonooxybutyrate + NADH + H+ | cytosol | 1.1.1.262 | achr:C2U31_14720 or rhj:HZY79_12550 or apk:APA386B_1036 | -
rxn05116 | H+ + 2-Amino-3-oxo-4-phosphonooxybutyrate → CO2 + 3-Amino-2-oxopropyl phosphate | cytosol | - | achr:C2U31_14720 or rhj:HZY79_12550 or apk:APA386B_1036 | -
pyridoxine 5'-phosphate synthase | 3-Amino-2-oxopropyl phosphate + 1-deoxy-D-xylulose5-phosphate → Pyridoxine phosphate + 2 H2O + Phosphate + H+ | cytosol | 2.6.99.2 | kre:GWK63_00465 or tav:G4V39_10210 | -
1.4.3.5 (Plastidal) | O2 + Pyridoxine phosphate → Pyridoxal phosphate + H2O2 | cytosol | 1.4.3.5 | efv:CHH26_10960 or lne:FZC33_14155 | -
2.7.1.35 (Plastidal) | ATP + Pyridoxol ⇌ ADP + H+ + Pyridoxine phosphate | cytosol | 2.7.1.-, 2.7.1.35 | rgi:RGI145_06535 | -
O-Phospho-4-hydroxy-L-threonine phospho-lyase (adding water) | H2O + 4-(Phosphonooxy)-threonine → 4-Hydroxy-L-threonine + Phosphate | cytosol | 4.2.3.1 | svc:STVA_47750 or rgi:RGI145_02350 or ros:CTJ15_05490 | -
2.7.1.35 (Plastidal) | ATP + PM ⇌ ADP + H+ + Pyridoxamine phosphate | cytosol | 2.7.1.35 | rgi:RGI145_06535 | -
1.4.3.5 (Plastidal) | Pyridoxamine phosphate + H2O + O2 → NH3 + Pyridoxal phosphate + H2O2 | cytosol | 1.4.3.5 | efv:CHH26_10960 or lne:FZC33_14155 | -

Genes: kre:GWK63_00465, tav:G4V39_10210, rgi:RGI145_10665, efv:CHH26_10960, lne:FZC33_14155, achr:C2U31_14720, rhj:HZY79_12550, apk:APA386B_1036, svc:STVA_47750, rgi:RGI145_02350, ros:CTJ15_05490, now:GBF35_12455, rgi:RGI145_06535